Purine and Pyrimidine Biosynthesis in Acetonema longum DSM 6540
Subsystem of EMBL GEMs Acetonema longum DSM 6540, a genome-scale metabolic model of Acetonema longum DSM 6540. It holds 24 reactions and 23 genes.
The model file names no subsystems; reactions are grouped by the subsystem or pathway that their identifiers have in BiGG, VMH, KEGG or MetaCyc, so a group may be only a fragment of its pathway.

1. Adenylosuccinate synthase, EC 6.3.4.4
   L-Aspartate + GTP + IMP -> N6-(1,2-Dicarboxyethyl)-AMP + GDP + 2 H+ + Phosphate  (cytosol)
   Genes: WP_004092787.1

2. Adenylsuccinate lyase, EC 4.3.2.2
   N6-(1,2-Dicarboxyethyl)-AMP <-> AMP + Fumarate  (cytosol)
   Genes: WP_004091962.1

3. Adenylosuccinate lyase, EC 4.3.2.2
   (S)-2-[5-Amino-1-(5-phospho-D-ribosyl)imidazole-4-carboxamido]succinate <-> 5-Amino-1-(5-Phospho-D-ribosyl)imidazole-4-carboxamide + Fumarate  (cytosol)
   Genes: WP_004091962.1

4. Phosphoribosylaminoimidazolecarboxamide formyltransferase, EC 2.1.2.3
   10-Formyltetrahydrofolate + 5-Amino-1-(5-Phospho-D-ribosyl)imidazole-4-carboxamide <-> 5-Formamido-1-(5-phospho-D-ribosyl)imidazole-4-carboxamide + 5,6,7,8-Tetrahydrofolate  (cytosol)
   Genes: WP_004092458.1

5. IMP cyclohydrolase, EC 3.5.4.10
   H2O + IMP <-> 5-Formamido-1-(5-phospho-D-ribosyl)imidazole-4-carboxamide  (cytosol)
   Genes: WP_004092458.1

6. Phosphoribosylglycinamide formyltransferase, EC 2.1.2.2
   10-Formyltetrahydrofolate + N1-(5-Phospho-D-ribosyl)glycinamide <-> N2-Formyl-N1-(5-phospho-D-ribosyl)glycinamide + H+ + 5,6,7,8-Tetrahydrofolate  (cytosol)
   Genes: WP_004092457.1

7. Phosphoribosylformylglycinamidine synthase, EC 6.3.5.3
   ATP + N2-Formyl-N1-(5-phospho-D-ribosyl)glycinamide + L-Glutamine + H2O -> ADP + 2-(Formamido)-N1-(5-phospho-D-ribosyl)acetamidine + L-Glutamate + H+ + Phosphate  (cytosol)
   Genes: WP_004094682.1

8. Phosphoribosylaminoimidazole synthase, EC 6.3.3.1
   ATP + 2-(Formamido)-N1-(5-phospho-D-ribosyl)acetamidine -> ADP + 5-amino-1-(5-phospho-D-ribosyl)imidazole + 2 H+ + Phosphate  (cytosol)
   Genes: WP_004092445.1

9. Phosphoribosylaminoimidazole carboxylase, EC 6.3.4.18
   5-amino-1-(5-phospho-D-ribosyl)imidazole + ATP + Bicarbonate -> 5-phosphoribosyl-5-carboxyaminoimidazole + ADP + H+ + Phosphate  (cytosol)
   Genes: WP_004099619.1

10. Phosphoribosylaminoimidazole carboxylase (mutase rxn), EC 5.4.99.18
   5-amino-1-(5-phospho-D-ribosyl)imidazole-4-carboxylate <-> 5-phosphoribosyl-5-carboxyaminoimidazole  (cytosol)
   Genes: WP_004099619.1

11. Aspartate carbamoyltransferase, EC 2.1.3.2
   L-Aspartate + Carbamoyl phosphate -> N-Carbamoyl-L-aspartate + H+ + Phosphate  (cytosol)
   Genes: WP_004091918.1

12. Dihydroorotase, EC 3.5.2.3
   (S)-Dihydroorotate + H2O <-> N-Carbamoyl-L-aspartate + H+  (cytosol)
   Genes: WP_004091917.1 or WP_004093369.1 or WP_004093491.1 or WP_004096518.1

13. CTP synthase (glutamine), EC 6.3.4.2
   ATP + L-Glutamine + H2O + UTP -> ADP + CTP + L-Glutamate + 2 H+ + Phosphate  (cytosol)
   Genes: WP_004094147.1

14. Dihydroorotic acid (menaquinone-8)
   (S)-Dihydroorotate + Menaquinone 8 -> Menaquinol 8 + Orotate  (cytosol)
   Genes: WP_004091914.1 and WP_004573332.1

15. Orotate phosphoribosyltransferase, EC 2.4.2.10
   Orotidine 5'-phosphate + Diphosphate <-> Orotate + 5-Phospho-alpha-D-ribose 1-diphosphate  (cytosol)
   Genes: WP_040292464.1

16. Glutamine phosphoribosyldiphosphate amidotransferase, EC 2.4.2.14
   L-Glutamine + H2O + 5-Phospho-alpha-D-ribose 1-diphosphate -> L-Glutamate + Diphosphate + 5-Phospho-beta-D-ribosylamine  (cytosol)
   Genes: WP_083821007.1

17. Phosphoribosylglycinamide synthase, EC 6.3.4.13
   ATP + Glycine + 5-Phospho-beta-D-ribosylamine <-> ADP + N1-(5-Phospho-D-ribosyl)glycinamide + H+ + Phosphate  (cytosol)
   Genes: WP_004092465.1

18. Dihydoorotic acid dehydrogenase  irreversible, EC 1.3.99.11
   (S)-Dihydroorotate + O2 -> Hydrogen peroxide + Orotate  (cytosol)
   Genes: WP_004091914.1 and WP_004573332.1

19. IMP dehydrogenase, EC 1.1.1.205
   H2O + IMP + NAD+ -> H+ + NADH + Xanthosine 5'-phosphate  (cytosol)
   Genes: WP_004099258.1

20. GMP synthase, EC 6.3.5.2
   ATP + Ammonium + Xanthosine 5'-phosphate -> AMP + GMP + 2 H+ + Diphosphate  (cytosol)
   Genes: WP_004094719.1

21. Guanylate kinase  GMPdATP, EC 2.7.4.8
   DATP + GMP <-> DADP + GDP  (cytosol)
   Genes: WP_004573483.1

22. GMP synthase, EC 6.3.5.2
   ATP + L-Glutamine + H2O + Xanthosine 5'-phosphate -> AMP + L-Glutamate + GMP + 2 H+ + Diphosphate  (cytosol)
   Genes: WP_004094719.1

23. Orotidine-5'-phosphate decarboxylase, EC 4.1.1.23
   H+ + Orotidine 5'-phosphate -> CO2 + UMP  (cytosol)
   Genes: WP_004091913.1

24. Phosphoribosylaminoimidazolesuccinocarboxamide synthase, EC 6.3.2.6
   5-amino-1-(5-phospho-D-ribosyl)imidazole-4-carboxylate + L-Aspartate + ATP -> (S)-2-[5-Amino-1-(5-phospho-D-ribosyl)imidazole-4-carboxamido]succinate + ADP + H+ + Phosphate  (cytosol)
   Genes: WP_004092441.1

Genes: WP_004091962.1, WP_004092787.1, WP_004092458.1, WP_004099619.1, WP_004091918.1, WP_004094147.1, WP_004091914.1, WP_004573332.1, WP_004091917.1, WP_004093369.1, WP_004093491.1, WP_004096518.1, WP_004092457.1, WP_004573483.1, WP_083821007.1, WP_004094719.1, WP_004099258.1, WP_004091913.1, WP_040292464.1, WP_004092465.1, WP_004092445.1, WP_004092441.1, WP_004094682.1